Transport in Aliivibrio salmonicida (part 1 of 2)
Subsystem of Aliivibrio_salmonicida_A_A25_bc69_testmultiplegenomes (TheMEMOLab/SalmonMicrobialGenomeAtlas_SMGA), a genome-scale metabolic model of Aliivibrio salmonicida. It holds 143 reactions and 208 genes.
The model file names no subsystems; reactions are grouped by the subsystem or pathway that their identifiers have in BiGG, VMH, KEGG or MetaCyc, so a group may be only a fragment of its pathway.

1. trehalose transport via PEP Pyr PTS
   Trehalose [extracellular space] + Phosphoenolpyruvate [cytosol] <-> Pyruvate [cytosol] + Alpha,alpha'-Trehalose 6-phosphate [cytosol]
   Genes: Aliivibrio_salmonicida_A_A25_bc69__testmultiplegenomes.RAST.CDS.3109 or Aliivibrio_salmonicida_A_A25_bc69__testmultiplegenomes.RAST.CDS.3109 or Aliivibrio_salmonicida_A_A25_bc69__testmultiplegenomes.RAST.CDS.2195

2. N Acetyl D glucosamine transport via PEP Pyr PTS
   N-Acetyl-D-glucosamine [extracellular space] + Phosphoenolpyruvate [cytosol] <-> Pyruvate [cytosol] + N-Acetyl-D-glucosamine 6-phosphate [cytosol]
   Genes: Aliivibrio_salmonicida_A_A25_bc69__testmultiplegenomes.RAST.CDS.2195

3. arbutin transport via PEP Pyr PTS
   Arbutin [extracellular space] + Phosphoenolpyruvate [cytosol] <-> Pyruvate [cytosol] + Arbutin 6-phosphate [cytosol]
   Genes: Aliivibrio_salmonicida_A_A25_bc69__testmultiplegenomes.RAST.CDS.2195

4. cellobiose transport via PEP Pyr PTS
   Cellobiose [extracellular space] + Phosphoenolpyruvate [cytosol] <-> Pyruvate [cytosol] + 6-Phospho-beta-D-glucosyl-(1,4)-D-glucose [cytosol]
   Genes: Aliivibrio_salmonicida_A_A25_bc69__testmultiplegenomes.RAST.CDS.594 or Aliivibrio_salmonicida_A_A25_bc69__testmultiplegenomes.RAST.CDS.593 or Aliivibrio_salmonicida_A_A25_bc69__testmultiplegenomes.RAST.CDS.597

5. D fructose transport via PEP Pyr PTS
   D-Fructose [extracellular space] + Phosphoenolpyruvate [cytosol] <-> Pyruvate [cytosol] + D-Fructose 1-phosphate [cytosol]
   Genes: (Aliivibrio_salmonicida_A_A25_bc69__testmultiplegenomes.RAST.CDS.2864 or Aliivibrio_salmonicida_A_A25_bc69__testmultiplegenomes.RAST.CDS.3968) or Aliivibrio_salmonicida_A_A25_bc69__testmultiplegenomes.RAST.CDS.2195 or Aliivibrio_salmonicida_A_A25_bc69__testmultiplegenomes.RAST.CDS.3968 or (Aliivibrio_salmonicida_A_A25_bc69__testmultiplegenomes.RAST.CDS.2864 or Aliivibrio_salmonicida_A_A25_bc69__testmultiplegenomes.RAST.CDS.4251 or Aliivibrio_salmonicida_A_A25_bc69__testmultiplegenomes.RAST.CDS.4250 or Aliivibrio_salmonicida_A_A25_bc69__testmultiplegenomes.RAST.CDS.3970) or (Aliivibrio_salmonicida_A_A25_bc69__testmultiplegenomes.RAST.CDS.2864 or Aliivibrio_salmonicida_A_A25_bc69__testmultiplegenomes.RAST.CDS.3970 or Aliivibrio_salmonicida_A_A25_bc69__testmultiplegenomes.RAST.CDS.4250 or Aliivibrio_salmonicida_A_A25_bc69__testmultiplegenomes.RAST.CDS.4251)

6. Galactitol transport via PEP Pyr PTS
   Galactitol [extracellular space] + Phosphoenolpyruvate [cytosol] <-> Pyruvate [cytosol] + Galactitol 1-phosphate [cytosol]
   Genes: Aliivibrio_salmonicida_A_A25_bc69__testmultiplegenomes.RAST.CDS.2195

7. D glucosamine transport via PEP Pyr PTS
   D-Glucosamine [extracellular space] + Phosphoenolpyruvate [cytosol] <-> Pyruvate [cytosol] + D-Glucosamine 6-phosphate [cytosol]
   Genes: Aliivibrio_salmonicida_A_A25_bc69__testmultiplegenomes.RAST.CDS.2195

8. maltose transport via PEP Pyr PTS
   Maltose [extracellular space] + Phosphoenolpyruvate [cytosol] <-> Pyruvate [cytosol] + Maltose 6'-phosphate [cytosol]
   Genes: Aliivibrio_salmonicida_A_A25_bc69__testmultiplegenomes.RAST.CDS.4264 or Aliivibrio_salmonicida_A_A25_bc69__testmultiplegenomes.RAST.CDS.2195 or Aliivibrio_salmonicida_A_A25_bc69__testmultiplegenomes.RAST.CDS.1505 or Aliivibrio_salmonicida_A_A25_bc69__testmultiplegenomes.RAST.CDS.1505

9. D mannose transport via PEP Pyr PTS
   D-Mannose [extracellular space] + Phosphoenolpyruvate [cytosol] <-> Pyruvate [cytosol] + D-Mannose 6-phosphate [cytosol]
   Genes: Aliivibrio_salmonicida_A_A25_bc69__testmultiplegenomes.RAST.CDS.2195 or Aliivibrio_salmonicida_A_A25_bc69__testmultiplegenomes.RAST.CDS.2868 or Aliivibrio_salmonicida_A_A25_bc69__testmultiplegenomes.RAST.CDS.2868 or Aliivibrio_salmonicida_A_A25_bc69__testmultiplegenomes.RAST.CDS.2868

10. Mannose 6 phosphate transport via phosphate antiport periplasm
   2 Phosphate [cytosol] + D-Mannose 6-phosphate [extracellular space] <-> 2 Phosphate [extracellular space] + D-Mannose 6-phosphate [cytosol]
   Genes: Aliivibrio_salmonicida_A_A25_bc69__testmultiplegenomes.RAST.CDS.3732

11. mannitol transport via PEP Pyr PTS
   D-Mannitol [extracellular space] + Phosphoenolpyruvate [cytosol] <-> Pyruvate [cytosol] + D-Mannitol 1-phosphate [cytosol]
   Genes: Aliivibrio_salmonicida_A_A25_bc69__testmultiplegenomes.RAST.CDS.2195 or Aliivibrio_salmonicida_A_A25_bc69__testmultiplegenomes.RAST.CDS.3712 or (Aliivibrio_salmonicida_A_A25_bc69__testmultiplegenomes.RAST.CDS.3711 or Aliivibrio_salmonicida_A_A25_bc69__testmultiplegenomes.RAST.CDS.2640) or (Aliivibrio_salmonicida_A_A25_bc69__testmultiplegenomes.RAST.CDS.2640 or Aliivibrio_salmonicida_A_A25_bc69__testmultiplegenomes.RAST.CDS.3711) or Aliivibrio_salmonicida_A_A25_bc69__testmultiplegenomes.RAST.CDS.2640

12. salicin transport via PEP Pyr PTS
   Salicin [extracellular space] + Phosphoenolpyruvate [cytosol] <-> Pyruvate [cytosol] + salc6p [cytosol]
   Genes: Aliivibrio_salmonicida_A_A25_bc69__testmultiplegenomes.RAST.CDS.2195

13. sucrose transport via PEP Pyr PTS
   Sucrose [extracellular space] + Phosphoenolpyruvate [cytosol] <-> Pyruvate [cytosol] + Sucrose 6-phosphate [cytosol]
   Genes: Aliivibrio_salmonicida_A_A25_bc69__testmultiplegenomes.RAST.CDS.2195

14. N acetylmuramate transport via PEP Pyr PTS periplasm
   N-Acetylmuramate [extracellular space] + Phosphoenolpyruvate [cytosol] <-> Pyruvate [cytosol] + N-acetylmuramate 6-phosphate [cytosol]
   Genes: Aliivibrio_salmonicida_A_A25_bc69__testmultiplegenomes.RAST.CDS.1660 or Aliivibrio_salmonicida_A_A25_bc69__testmultiplegenomes.RAST.CDS.1660

15. RXN0 2522cp
   2(alpha-D-Mannosyl)-D-glycerate [extracellular space] + Phosphoenolpyruvate [cytosol] <-> Pyruvate [cytosol] + 2(alpha-D-Mannosyl-6-phosphate)-D-glycerate [cytosol]
   Genes: Aliivibrio_salmonicida_A_A25_bc69__testmultiplegenomes.RAST.CDS.3727 or Aliivibrio_salmonicida_A_A25_bc69__testmultiplegenomes.RAST.CDS.3727 or Aliivibrio_salmonicida_A_A25_bc69__testmultiplegenomes.RAST.CDS.3727

16. D sorbitol transport via PEP Pyr PTS periplasm
   D-Sorbitol [extracellular space] + Phosphoenolpyruvate [cytosol] <-> Pyruvate [cytosol] + D-Sorbitol 6-phosphate [cytosol]
   Genes: Aliivibrio_salmonicida_A_A25_bc69__testmultiplegenomes.RAST.CDS.2195

17. phosphate transporting ATPase, EC 3.6.3.27, 3.A.1.7.-, 7.3.2.1
   ATP [cytosol] + H2O [cytosol] + Phosphate [extracellular space] -> H+ [cytosol] + ADP [cytosol] + 2 Phosphate [cytosol]
   Genes: (Aliivibrio_salmonicida_A_A25_bc69__testmultiplegenomes.RAST.CDS.970 or Aliivibrio_salmonicida_A_A25_bc69__testmultiplegenomes.RAST.CDS.2291 or Aliivibrio_salmonicida_A_A25_bc69__testmultiplegenomes.RAST.CDS.971) or (Aliivibrio_salmonicida_A_A25_bc69__testmultiplegenomes.RAST.CDS.2290 or Aliivibrio_salmonicida_A_A25_bc69__testmultiplegenomes.RAST.CDS.969) or (Aliivibrio_salmonicida_A_A25_bc69__testmultiplegenomes.RAST.CDS.967 or Aliivibrio_salmonicida_A_A25_bc69__testmultiplegenomes.RAST.CDS.2288) or (Aliivibrio_salmonicida_A_A25_bc69__testmultiplegenomes.RAST.CDS.2289 or Aliivibrio_salmonicida_A_A25_bc69__testmultiplegenomes.RAST.CDS.968)

18. Heme transport via ABC system
   ATP [cytosol] + H2O [cytosol] + Protoheme [extracellular space] -> H+ [cytosol] + ADP [cytosol] + Phosphate [cytosol] + Protoheme [cytosol]
   Genes: Aliivibrio_salmonicida_A_A25_bc69__testmultiplegenomes.RAST.CDS.2116 or Aliivibrio_salmonicida_A_A25_bc69__testmultiplegenomes.RAST.CDS.2115 or Aliivibrio_salmonicida_A_A25_bc69__testmultiplegenomes.RAST.CDS.2117 or Aliivibrio_salmonicida_A_A25_bc69__testmultiplegenomes.RAST.CDS.2114

19. zinc transport via ABC system, EC 3.A.1.15.-, 7.2.2.s
   ATP [cytosol] + H2O [cytosol] + Zinc [extracellular space] -> H+ [cytosol] + ADP [cytosol] + Phosphate [cytosol] + Zinc [cytosol]
   Genes: (Aliivibrio_salmonicida_A_A25_bc69__testmultiplegenomes.RAST.CDS.841 or Aliivibrio_salmonicida_A_A25_bc69__testmultiplegenomes.RAST.CDS.1016) or (Aliivibrio_salmonicida_A_A25_bc69__testmultiplegenomes.RAST.CDS.838 or Aliivibrio_salmonicida_A_A25_bc69__testmultiplegenomes.RAST.CDS.1017) or (Aliivibrio_salmonicida_A_A25_bc69__testmultiplegenomes.RAST.CDS.840 or Aliivibrio_salmonicida_A_A25_bc69__testmultiplegenomes.RAST.CDS.1018 or Aliivibrio_salmonicida_A_A25_bc69__testmultiplegenomes.RAST.CDS.839)

20. sulfate transporting ATPase, EC 3.6.3.25
   ATP [cytosol] + H2O [cytosol] + Sulfate [extracellular space] -> H+ [cytosol] + ADP [cytosol] + Phosphate [cytosol] + Sulfate [cytosol]
   Genes: Aliivibrio_salmonicida_A_A25_bc69__testmultiplegenomes.RAST.CDS.2192

21. sulfate transport in via proton symport, EC 2.A.53.-.-
   H+ [extracellular space] + Sulfate [extracellular space] <-> H+ [cytosol] + Sulfate [cytosol]
   Genes: Aliivibrio_salmonicida_A_A25_bc69__testmultiplegenomes.RAST.CDS.3889 or Aliivibrio_salmonicida_A_A25_bc69__testmultiplegenomes.RAST.CDS.2024

22. ATP phosphohydrolase polar amino acid importing, EC 3.6.3.21, 3.A.1.3.-
   ATP [cytosol] + H2O [cytosol] + L-Arginine [extracellular space] -> H+ [cytosol] + ADP [cytosol] + Phosphate [cytosol] + L-Arginine [cytosol]
   Genes: Aliivibrio_salmonicida_A_A25_bc69__testmultiplegenomes.RAST.CDS.997 or Aliivibrio_salmonicida_A_A25_bc69__testmultiplegenomes.RAST.CDS.1000

23. TRANS RXNBWI 115637cemaizeexpARG
   L-Arginine [extracellular space] + H+ [extracellular space] <-> H+ [cytosol] + L-Arginine [cytosol]
   Genes: unknown gene

24. monosaccharide transporting ATPase, EC 3.6.3.17
   ATP [cytosol] + H2O [cytosol] + D-Ribose [extracellular space] -> H+ [cytosol] + ADP [cytosol] + Phosphate [cytosol] + D-Ribose [cytosol]
   Genes: Aliivibrio_salmonicida_A_A25_bc69__testmultiplegenomes.RAST.CDS.1239 or Aliivibrio_salmonicida_A_A25_bc69__testmultiplegenomes.RAST.CDS.1238 or Aliivibrio_salmonicida_A_A25_bc69__testmultiplegenomes.RAST.CDS.1241 or Aliivibrio_salmonicida_A_A25_bc69__testmultiplegenomes.RAST.CDS.1240

25. putrescine transport via ABC system, EC 3.6.3.31
   ATP [cytosol] + H2O [cytosol] + Putrescine [extracellular space] -> H+ [cytosol] + ADP [cytosol] + Phosphate [cytosol] + Putrescine [cytosol]
   Genes: Aliivibrio_salmonicida_A_A25_bc69__testmultiplegenomes.RAST.CDS.1431 or (Aliivibrio_salmonicida_A_A25_bc69__testmultiplegenomes.RAST.CDS.1430 or Aliivibrio_salmonicida_A_A25_bc69__testmultiplegenomes.RAST.CDS.1429) or (Aliivibrio_salmonicida_A_A25_bc69__testmultiplegenomes.RAST.CDS.3837 or Aliivibrio_salmonicida_A_A25_bc69__testmultiplegenomes.RAST.CDS.1433) or Aliivibrio_salmonicida_A_A25_bc69__testmultiplegenomes.RAST.CDS.1432

26. putrescineornithine antiporter periplasm
   Putrescine [extracellular space] + Ornithine [cytosol] <-> Ornithine [extracellular space] + Putrescine [cytosol]
   Genes: Aliivibrio_salmonicida_A_A25_bc69__testmultiplegenomes.RAST.CDS.3518

27. ornithine transport via ABC system, EC 3.6.3.21
   ATP [cytosol] + H2O [cytosol] + Ornithine [extracellular space] -> H+ [cytosol] + ADP [cytosol] + Phosphate [cytosol] + Ornithine [cytosol]
   Genes: (Aliivibrio_salmonicida_A_A25_bc69__testmultiplegenomes.RAST.CDS.998 or Aliivibrio_salmonicida_A_A25_bc69__testmultiplegenomes.RAST.CDS.999) or Aliivibrio_salmonicida_A_A25_bc69__testmultiplegenomes.RAST.CDS.997 or Aliivibrio_salmonicida_A_A25_bc69__testmultiplegenomes.RAST.CDS.1000 or Aliivibrio_salmonicida_A_A25_bc69__testmultiplegenomes.RAST.CDS.1001

28. ATP phosphohydrolase polar amino acid importing, EC 3.6.3.21
   ATP [cytosol] + H2O [cytosol] + L-Histidine [extracellular space] -> H+ [cytosol] + ADP [cytosol] + Phosphate [cytosol] + L-Histidine [cytosol]
   Genes: (Aliivibrio_salmonicida_A_A25_bc69__testmultiplegenomes.RAST.CDS.998 or Aliivibrio_salmonicida_A_A25_bc69__testmultiplegenomes.RAST.CDS.999) or Aliivibrio_salmonicida_A_A25_bc69__testmultiplegenomes.RAST.CDS.1001

29. TRANS RXNBWI 115637cemaizeexpHIS
   H+ [extracellular space] + L-Histidine [extracellular space] <-> H+ [cytosol] + L-Histidine [cytosol]
   Genes: unknown gene

30. TRANS RXNAVI 26732cebrachyexpCPD 3609, EC 3.6.3.18, 3.6.3.19, 3.A.1.1.-
   ATP [cytosol] + H2O [cytosol] + Maltose [extracellular space] -> H+ [cytosol] + ADP [cytosol] + Phosphate [cytosol] + Maltose [cytosol]
   Genes: (Aliivibrio_salmonicida_A_A25_bc69__testmultiplegenomes.RAST.CDS.3485 or Aliivibrio_salmonicida_A_A25_bc69__testmultiplegenomes.RAST.CDS.4274 or Aliivibrio_salmonicida_A_A25_bc69__testmultiplegenomes.RAST.CDS.4292) or Aliivibrio_salmonicida_A_A25_bc69__testmultiplegenomes.RAST.CDS.3838 or Aliivibrio_salmonicida_A_A25_bc69__testmultiplegenomes.RAST.CDS.4264 or (Aliivibrio_salmonicida_A_A25_bc69__testmultiplegenomes.RAST.CDS.4293 or Aliivibrio_salmonicida_A_A25_bc69__testmultiplegenomes.RAST.CDS.4273) or Aliivibrio_salmonicida_A_A25_bc69__testmultiplegenomes.RAST.CDS.3839 or (Aliivibrio_salmonicida_A_A25_bc69__testmultiplegenomes.RAST.CDS.4271 or Aliivibrio_salmonicida_A_A25_bc69__testmultiplegenomes.RAST.CDS.4291) or (Aliivibrio_salmonicida_A_A25_bc69__testmultiplegenomes.RAST.CDS.4272 or Aliivibrio_salmonicida_A_A25_bc69__testmultiplegenomes.RAST.CDS.4294)

31. nickel transport via ABC system, EC 3.6.3.24, 7.2.2.i
   ATP [cytosol] + H2O [cytosol] + Nickel [extracellular space] -> H+ [cytosol] + ADP [cytosol] + Phosphate [cytosol] + Nickel [cytosol]
   Genes: (Aliivibrio_salmonicida_A_A25_bc69__testmultiplegenomes.RAST.CDS.702 or Aliivibrio_salmonicida_A_A25_bc69__testmultiplegenomes.RAST.CDS.701) or Aliivibrio_salmonicida_A_A25_bc69__testmultiplegenomes.RAST.CDS.699 or Aliivibrio_salmonicida_A_A25_bc69__testmultiplegenomes.RAST.CDS.676 or Aliivibrio_salmonicida_A_A25_bc69__testmultiplegenomes.RAST.CDS.675 or Aliivibrio_salmonicida_A_A25_bc69__testmultiplegenomes.RAST.CDS.673 or (Aliivibrio_salmonicida_A_A25_bc69__testmultiplegenomes.RAST.CDS.698 or Aliivibrio_salmonicida_A_A25_bc69__testmultiplegenomes.RAST.CDS.2791) or Aliivibrio_salmonicida_A_A25_bc69__testmultiplegenomes.RAST.CDS.677

32. thiamine transport via ABC system, EC 7.6.2.p
   ATP [cytosol] + H2O [cytosol] + Thiamin [extracellular space] -> H+ [cytosol] + ADP [cytosol] + Phosphate [cytosol] + Thiamin [cytosol]
   Genes: Aliivibrio_salmonicida_A_A25_bc69__testmultiplegenomes.RAST.CDS.236 and Aliivibrio_salmonicida_A_A25_bc69__testmultiplegenomes.RAST.CDS.234 and Aliivibrio_salmonicida_A_A25_bc69__testmultiplegenomes.RAST.CDS.235

33. Thiamine transporter
   H+ [extracellular space] + Thiamin [extracellular space] <-> H+ [cytosol] + Thiamin [cytosol]
   Genes: unknown gene

34. Glycine betaine transport via ABC system, EC 3.A.1.12.-
   ATP [cytosol] + H2O [cytosol] + Glycine betaine [extracellular space] -> H+ [cytosol] + ADP [cytosol] + Phosphate [cytosol] + Glycine betaine [cytosol]
   Genes: (Aliivibrio_salmonicida_A_A25_bc69__testmultiplegenomes.RAST.CDS.3891 or Aliivibrio_salmonicida_A_A25_bc69__testmultiplegenomes.RAST.CDS.3643) or Aliivibrio_salmonicida_A_A25_bc69__testmultiplegenomes.RAST.CDS.674 or Aliivibrio_salmonicida_A_A25_bc69__testmultiplegenomes.RAST.CDS.3641 or Aliivibrio_salmonicida_A_A25_bc69__testmultiplegenomes.RAST.CDS.3642

35. Glycine betaine transport via proton symport reversible, EC 2.A.1.6.-
   Glycine betaine [extracellular space] + H+ [extracellular space] <-> H+ [cytosol] + Glycine betaine [cytosol]
   Genes: Aliivibrio_salmonicida_A_A25_bc69__testmultiplegenomes.RAST.CDS.694 or Aliivibrio_salmonicida_A_A25_bc69__testmultiplegenomes.RAST.CDS.1655

36. D methionine transport via ABC system, EC 7.4.2.j
   ATP [cytosol] + H2O [cytosol] + D-Methionine [extracellular space] -> H+ [cytosol] + ADP [cytosol] + Phosphate [cytosol] + D-Methionine [cytosol]
   Genes: Aliivibrio_salmonicida_A_A25_bc69__testmultiplegenomes.RAST.CDS.682 and (Aliivibrio_salmonicida_A_A25_bc69__testmultiplegenomes.RAST.CDS.3911 or Aliivibrio_salmonicida_A_A25_bc69__testmultiplegenomes.RAST.CDS.3915 or Aliivibrio_salmonicida_A_A25_bc69__testmultiplegenomes.RAST.CDS.3914) and Aliivibrio_salmonicida_A_A25_bc69__testmultiplegenomes.RAST.CDS.681

37. Vitamin ABC transport
   ATP [cytosol] + H2O [cytosol] + cbl3 [extracellular space] -> H+ [cytosol] + ADP [cytosol] + Phosphate [cytosol] + cbl3 [cytosol]
   Genes: Aliivibrio_salmonicida_A_A25_bc69__testmultiplegenomes.RAST.CDS.3510

38. ATP phosphohydrolase ferric ion transporting, EC 3.6.3.30, 7.2.2.e
   ATP [cytosol] + H2O [cytosol] + Iron (Fe3+) [extracellular space] -> H+ [cytosol] + ADP [cytosol] + Phosphate [cytosol] + Iron (Fe3+) [cytosol]
   Genes: unknown gene

39. Uracil permease, EC 2.A.40.-.-
   H+ [extracellular space] + Uracil [extracellular space] <-> H+ [cytosol] + Uracil [cytosol]
   Genes: Aliivibrio_salmonicida_A_A25_bc69__testmultiplegenomes.RAST.CDS.2227 or Aliivibrio_salmonicida_A_A25_bc69__testmultiplegenomes.RAST.CDS.2227

40. TRANS RXNBWI 115572cemaizeexpHYPOXANTHINE
   H+ [extracellular space] + Hypoxanthine [extracellular space] <-> H+ [cytosol] + Hypoxanthine [cytosol]
   Genes: Aliivibrio_salmonicida_A_A25_bc69__testmultiplegenomes.RAST.CDS.3667

41. TRANS RXN 206ce, EC 2.A.40.-.-
   H+ [extracellular space] + Xanthine [extracellular space] <-> H+ [cytosol] + Xanthine [cytosol]
   Genes: Aliivibrio_salmonicida_A_A25_bc69__testmultiplegenomes.RAST.CDS.107 or Aliivibrio_salmonicida_A_A25_bc69__testmultiplegenomes.RAST.CDS.107

42. Transport of deoxycytidine extracellular
   Deoxycytidine [extracellular space] + H+ [extracellular space] <-> H+ [cytosol] + Deoxycytidine [cytosol]
   Genes: Aliivibrio_salmonicida_A_A25_bc69__testmultiplegenomes.RAST.CDS.1426 or Aliivibrio_salmonicida_A_A25_bc69__testmultiplegenomes.RAST.CDS.1687 or Aliivibrio_salmonicida_A_A25_bc69__testmultiplegenomes.RAST.CDS.2344 or Aliivibrio_salmonicida_A_A25_bc69__testmultiplegenomes.RAST.CDS.504

43. TRANS RXNBWI 115525cemaizeexpNA plus
   2 H+ [cytosol] + Sodium [extracellular space] <-> 2 H+ [extracellular space] + Sodium [cytosol]
   Genes: Aliivibrio_salmonicida_A_A25_bc69__testmultiplegenomes.RAST.CDS.1294 or Aliivibrio_salmonicida_A_A25_bc69__testmultiplegenomes.RAST.CDS.2220 or Aliivibrio_salmonicida_A_A25_bc69__testmultiplegenomes.RAST.CDS.3905 or (Aliivibrio_salmonicida_A_A25_bc69__testmultiplegenomes.RAST.CDS.3600 or Aliivibrio_salmonicida_A_A25_bc69__testmultiplegenomes.RAST.CDS.3905) or Aliivibrio_salmonicida_A_A25_bc69__testmultiplegenomes.RAST.CDS.3600 or Aliivibrio_salmonicida_A_A25_bc69__testmultiplegenomes.RAST.CDS.24 or (Aliivibrio_salmonicida_A_A25_bc69__testmultiplegenomes.RAST.CDS.2928 and Aliivibrio_salmonicida_A_A25_bc69__testmultiplegenomes.RAST.CDS.1498) or Aliivibrio_salmonicida_A_A25_bc69__testmultiplegenomes.RAST.CDS.2928 or Aliivibrio_salmonicida_A_A25_bc69__testmultiplegenomes.RAST.CDS.2648 or Aliivibrio_salmonicida_A_A25_bc69__testmultiplegenomes.RAST.CDS.1933 or Aliivibrio_salmonicida_A_A25_bc69__testmultiplegenomes.RAST.CDS.2115 or Aliivibrio_salmonicida_A_A25_bc69__testmultiplegenomes.RAST.CDS.2117 or Aliivibrio_salmonicida_A_A25_bc69__testmultiplegenomes.RAST.CDS.2114 or Aliivibrio_salmonicida_A_A25_bc69__testmultiplegenomes.RAST.CDS.2116 or Aliivibrio_salmonicida_A_A25_bc69__testmultiplegenomes.RAST.CDS.2490 or Aliivibrio_salmonicida_A_A25_bc69__testmultiplegenomes.RAST.CDS.4098

44. Alanine Sodium symporter
   L-Alanine [extracellular space] + Sodium [extracellular space] -> L-Alanine [cytosol] + Sodium [cytosol]
   Genes: Aliivibrio_salmonicida_A_A25_bc69__testmultiplegenomes.RAST.CDS.2336 or Aliivibrio_salmonicida_A_A25_bc69__testmultiplegenomes.RAST.CDS.2395

45. TRANS RXNBWI 115637cemaizeexpL ALPHA ALANINE
   L-Alanine [extracellular space] + H+ [extracellular space] <-> H+ [cytosol] + L-Alanine [cytosol]
   Genes: Aliivibrio_salmonicida_A_A25_bc69__testmultiplegenomes.RAST.CDS.2395 or Aliivibrio_salmonicida_A_A25_bc69__testmultiplegenomes.RAST.CDS.2336

46. TRANS RXNBWI 115637cemaizeexpL ASPARTATE
   L-Aspartate [extracellular space] + H+ [extracellular space] <-> H+ [cytosol] + L-Aspartate [cytosol]
   Genes: Aliivibrio_salmonicida_A_A25_bc69__testmultiplegenomes.RAST.CDS.1784 or Aliivibrio_salmonicida_A_A25_bc69__testmultiplegenomes.RAST.CDS.1653 or Aliivibrio_salmonicida_A_A25_bc69__testmultiplegenomes.RAST.CDS.1783 or Aliivibrio_salmonicida_A_A25_bc69__testmultiplegenomes.RAST.CDS.1610

47. nonpolar amino acid transporting ATPase, EC 3.6.3.22
   ATP [cytosol] + H2O [cytosol] + L-Methionine [extracellular space] -> H+ [cytosol] + ADP [cytosol] + Phosphate [cytosol] + L-Methionine [cytosol]
   Genes: (Aliivibrio_salmonicida_A_A25_bc69__testmultiplegenomes.RAST.CDS.681 and Aliivibrio_salmonicida_A_A25_bc69__testmultiplegenomes.RAST.CDS.682 and (Aliivibrio_salmonicida_A_A25_bc69__testmultiplegenomes.RAST.CDS.3915 or Aliivibrio_salmonicida_A_A25_bc69__testmultiplegenomes.RAST.CDS.3911 or Aliivibrio_salmonicida_A_A25_bc69__testmultiplegenomes.RAST.CDS.3914)) or Aliivibrio_salmonicida_A_A25_bc69__testmultiplegenomes.RAST.CDS.683

48. TRANS RXNBWI 115637cemaizeexpMET
   H+ [extracellular space] + L-Methionine [extracellular space] <-> H+ [cytosol] + L-Methionine [cytosol]
   Genes: unknown gene

49. D glucose transport via PEP Pyr PTS
   D-Glucose [extracellular space] + Phosphoenolpyruvate [cytosol] -> Pyruvate [cytosol] + D-Glucose 6-phosphate [cytosol]
   Genes: Aliivibrio_salmonicida_A_A25_bc69__testmultiplegenomes.RAST.CDS.2195 or Aliivibrio_salmonicida_A_A25_bc69__testmultiplegenomes.RAST.CDS.1505 or Aliivibrio_salmonicida_A_A25_bc69__testmultiplegenomes.RAST.CDS.2196 or Aliivibrio_salmonicida_A_A25_bc69__testmultiplegenomes.RAST.CDS.2006 or (Aliivibrio_salmonicida_A_A25_bc69__testmultiplegenomes.RAST.CDS.4115 or Aliivibrio_salmonicida_A_A25_bc69__testmultiplegenomes.RAST.CDS.3379) or Aliivibrio_salmonicida_A_A25_bc69__testmultiplegenomes.RAST.CDS.2194 or Aliivibrio_salmonicida_A_A25_bc69__testmultiplegenomes.RAST.CDS.2006 or Aliivibrio_salmonicida_A_A25_bc69__testmultiplegenomes.RAST.CDS.1505

50. Glucose 6 phosphate transport via phosphate antiport
   2 Phosphate [cytosol] + D-Glucose 6-phosphate [extracellular space] <-> 2 Phosphate [extracellular space] + D-Glucose 6-phosphate [cytosol]
   Genes: Aliivibrio_salmonicida_A_A25_bc69__testmultiplegenomes.RAST.CDS.3732

51. TRANS RXNBWI 115637cemaizeexpLEU
   H+ [extracellular space] + L-Leucine [extracellular space] <-> H+ [cytosol] + L-Leucine [cytosol]
   Genes: unknown gene

52. TRANS RXNBWI 115637cemaizeexpILE
   H+ [extracellular space] + L-Isoleucine [extracellular space] <-> H+ [cytosol] + L-Isoleucine [cytosol]
   Genes: unknown gene

53. folate transport via proton simport
   Folate [extracellular space] + H+ [extracellular space] <-> H+ [cytosol] + Folate [cytosol]
   Genes: unknown gene

54. TRANS RXNBWI 115637cemaizeexpTHR
   H+ [extracellular space] + L-Threonine [extracellular space] <-> H+ [cytosol] + L-Threonine [cytosol]
   Genes: unknown gene

55. TRANS RXNBWI 115637cemaizeexpTYR, EC 2.A.3.1.-
   H+ [extracellular space] + L-Tyrosine [extracellular space] <-> H+ [cytosol] + L-Tyrosine [cytosol]
   Genes: Aliivibrio_salmonicida_A_A25_bc69__testmultiplegenomes.RAST.CDS.1571 or Aliivibrio_salmonicida_A_A25_bc69__testmultiplegenomes.RAST.CDS.1597 or Aliivibrio_salmonicida_A_A25_bc69__testmultiplegenomes.RAST.CDS.1596

56. TRANS RXNBWI 115637cemaizeexpPHE, EC 2.A.3.1.-
   H+ [extracellular space] + L-Phenylalanine [extracellular space] <-> H+ [cytosol] + L-Phenylalanine [cytosol]
   Genes: unknown gene

57. TRANS RXNBWI 115637cemaizeexpSER, EC 2.A.42.-.-
   H+ [extracellular space] + L-Serine [extracellular space] <-> H+ [cytosol] + L-Serine [cytosol]
   Genes: Aliivibrio_salmonicida_A_A25_bc69__testmultiplegenomes.RAST.CDS.1591

58. Pantothenate reversible transport via proton symport
   H+ [extracellular space] + pnto_R [extracellular space] <-> H+ [cytosol] + pnto_R [cytosol]
   Genes: unknown gene

59. Nicotinate transport Plasma membrane
   Nicotinate [extracellular space] <-> Nicotinate [cytosol]
   Genes: unknown gene

60. Inorganic phosphate transporter, EC 2.A.20.-.-
   H+ [cytosol] + Phosphate [cytosol] -> H+ [extracellular space] + Phosphate [extracellular space]
   Genes: Aliivibrio_salmonicida_A_A25_bc69__testmultiplegenomes.RAST.CDS.2523

61. phosphate transport inout via three Na plus symporter, EC 2.A.58.-.-
   3 Sodium [extracellular space] + Phosphate [extracellular space] -> Phosphate [cytosol] + 3 Sodium [cytosol]
   Genes: Aliivibrio_salmonicida_A_A25_bc69__testmultiplegenomes.RAST.CDS.457

62. TRANS RXNBWI 115401cemaizeexpOH
   H2O [extracellular space] <-> H2O [cytosol]
   Genes: Aliivibrio_salmonicida_A_A25_bc69__testmultiplegenomes.RAST.CDS.1205

63. TRANS RXN 173ce
   Ammonium [extracellular space] <-> Ammonium [cytosol]
   Genes: Aliivibrio_salmonicida_A_A25_bc69__testmultiplegenomes.RAST.CDS.2438 or Aliivibrio_salmonicida_A_A25_bc69__testmultiplegenomes.RAST.CDS.2439

64. CO2 transporter via diffusion
   CO2 [extracellular space] <-> CO2 [cytosol]
   Genes: unknown gene

65. TRANS RXNAVI 26568ce
   O2 [extracellular space] -> O2 [cytosol]
   Genes: unknown gene

66. acetate reversible transport via proton symport, EC 2.A.1.13.-
   Acetate [extracellular space] + H+ [extracellular space] <-> H+ [cytosol] + Acetate [cytosol]
   Genes: Aliivibrio_salmonicida_A_A25_bc69__testmultiplegenomes.RAST.CDS.1615

67. D alanine transport via proton symport, EC 2.A.3.1.-
   D-Alanine [extracellular space] + H+ [extracellular space] <-> H+ [cytosol] + D-Alanine [cytosol]
   Genes: Aliivibrio_salmonicida_A_A25_bc69__testmultiplegenomes.RAST.CDS.2395 or Aliivibrio_salmonicida_A_A25_bc69__testmultiplegenomes.RAST.CDS.2336